blankName (QuantitativeBiology/ai-hackathon-humangem): Cysteine and methionine metabolism
Organism: Homo sapiens
46 reactions and 43 genes.

1. S-Adenosyl-L-homocysteine hydrolase, EC 3.3.1.1
   H2O + SAH => adenosine + homocysteine  (cytosol)
   Genes: AHCY or AHCYL2
   Evidence: PMID 8093102
   Rhea 21708; KEGG R00192; MetaNetX MNXR95492

2. L-serine hydro-lyase (adding homocysteine, EC 4.2.1.22
   homocysteine + serine => H2O + L-cystathionine  (cytosol)
   Genes: CBS
   Evidence: PMID 681363
   Rhea 10113, 10112; KEGG R01290; MetaNetX MNXR97019

3. L-cystathionine cysteine-lyase (deaminating, EC 4.4.1.1
   H2O + L-cystathionine => 2-oxobutyrate + cysteine + H+ + NH3  (cytosol)
   Genes: CTH
   Evidence: PMID 10212249, 629532
   Rhea 14006, 14005; KEGG R01001; MetaNetX MNXR97012

4. L-Cysteine:2-oxoglutarate aminotransferase, EC 2.6.1.1, 2.6.1.3
   AKG + cysteine <=> glutamate + mercaptopyruvate  (cytosol)
   Genes: GOT1 or GOT2
   Evidence: PMID 7426616, 7719646
   Rhea 17441; KEGG R00895; MetaNetX MNXR96990

5. MAR05391, EC 2.6.1.5
   4-methylthio-2-oxobutanoic acid + glutamate => AKG + methionine  (cytosol)
   Genes: TAT
   Rhea 25796; KEGG R07396; MetaNetX MNXR95923

6. L-cysteate:2-oxoglutarate aminotransferase, EC 2.6.1.1, 2.6.1.3
   3-sulfopyruvate + glutamate <=> AKG + L-cysteate  (cytosol)
   Genes: GOT1 or GOT2
   KEGG R02433; MetaNetX MNXR95161

7. ATP:L-methionine S-adenosyltransferase, EC 2.5.1.6
   ATP + H2O + methionine => Pi + PPi + SAM  (cytosol)
   Genes: MAT2B or MAT1A or MAT2A
   Evidence: PMID 7213623
   Rhea 21080; KEGG R00177; MetaNetX MNXR101407

8. MAR03919, EC 3.5.1.14
   H2O + N-acetylmethionine <=> acetate + methionine  (cytosol)
   Genes: ACY1
   Evidence: PMID 9518469
   MetaNetX MNXR103709

9. L-Methionine:oxygen oxidoreductase (deaminating), EC 1.4.3.2
   H2O + methionine + O2 => 4-methylthio-2-oxobutanoic acid + H+ + H2O2 + NH3  (cytosol)
   Genes: IL4I1
   Rhea 61236; KEGG R00648; MetaNetX MNXR101478

10. Methionine Transaminase, EC 3.1.1.3
   methionine + pyruvate <=> alanine + 4-Methyl-Thio-Oxo-Butyrate  (cytosol)
   Evidence: PMID 1770796, 3689352, 7848263, 619045

11. Methionine Decarboxylase, EC 3.1.1.3
   H+ + 4-Methyl-Thio-Oxo-Butyrate => CO2 + 3-Methyl-Thio-Propionate  (cytosol)
   Evidence: PMID 100496, 619045

12. 3-mercaptopyruvate:sulfide sulfurtransferase, EC 2.8.1.2
   H+ + mercaptopyruvate + sulfite => H2S2O3 + pyruvate  (cytosol)
   Genes: MPST or TST
   Evidence: PMID 1953758, 851908
   Rhea 21740; KEGG R03105; MetaNetX MNXR105354, MNXR107950

13. 3-mercaptopyruvate:sulfide sulfurtransferase, EC 2.8.1.2
   mercaptopyruvate + sulfite => pyruvate + thiosulfate  (cytosol)
   Genes: MPST or TST
   Rhea 21740; KEGG R03105; MetaNetX MNXR107950

14. MAR06518, EC 2.8.1.2
   hydrogen-cyanide + mercaptopyruvate => H+ + pyruvate + thiocyanate  (cytosol)
   Genes: MPST or TST
   KEGG R03106; MetaNetX MNXR101422

15. MAR06523, EC 1.11.1.7, 1.2.4.4, 1.8.1.4
   H+ + H2O2 + thiocyanate <=> H2O + hypothiocyanite  (cytosol)
   Genes: EPX or LPO
   Evidence: PMID 11013238, 31989833
   MetaNetX MNXR103471

16. 3-Mercaptolactate:NAD+ oxidoreductase, EC 1.1.1.27
   3-mercaptolactate + NAD+ <=> H+ + mercaptopyruvate + NADH  (cytosol)
   Genes: LDHB or LDHC or LDHAL6A or LDHAL6B
   KEGG R03104; MetaNetX MNXR107949

17. MAR03995, EC 1.8.1.9
   cystine + H+ + NADPH <=> 2 cysteine + NADP+  (cytosol)
   Genes: ATG9B or TXNRD2 or TXNRD3 or TXNRD1
   Evidence: PMID 18042542
   KEGG R00116; MetaNetX MNXR105303

18. L-cysteine:NAD+ oxidoreductase, EC 1.8.1.6
   cystine + H+ + NADH <=> 2 cysteine + NAD+  (cytosol)
   Rhea 20597; KEGG R00892; MetaNetX MNXR106737

19. L-cysteine hydrogen-sulfide-lyase (deaminating, EC 4.4.1.1, 4.4.1.8
   cysteine + H2O => 2 H+ + H2S + NH3 + pyruvate  (cytosol)
   Genes: CTH
   Evidence: PMID 10212249, 629532
   Rhea 24931; KEGG R00782; MetaNetX MNXR105313, MNXR96994

20. L-serine hydro-lyase (adding hydrogen sulfide, L-cysteine-forming), EC 4.2.1.22
   H+ + H2S + serine => cysteine + H2O  (cytosol)
   Genes: CBS
   Evidence: PMID 681363
   KEGG R00891; MetaNetX MNXR105314, MNXR96986

21. MAR08682
   cystine + 2 GSH <=> 2 cysteine + GSSG  (cytosol)
   MetaNetX MNXR97000

22. MAR08685
   3-mercaptolactate + cysteine + NAD+ => 3-mercaptolactate-cysteine-disulfide + H+ + NADH  (cytosol)
   MetaNetX MNXR101418

23. Formation of Sulfocysteine
   cysteine + H+ + sulfite <=> S-Sulfo-L-Cysteine  (cytosol)
   Evidence: PMID 2621485
   MetaNetX MNXR104355

24. Formation of Homocystine
   2 GSH + L-Homocystine <=> GSSG + 2 homocysteine  (cytosol)
   Evidence: PMID 6808450, 24302617

25. 5-methyltetrahydrofolate:L-homocysteine S-methyltransferase, EC 2.1.1.13
   5-methyl-THF + homocysteine => H+ + methionine + THF  (cytosol)
   Genes: MTR
   Evidence: PMID 7961628, 9013615
   Rhea 11172; KEGG R00946; MetaNetX MNXR101481

26. MAR03920, EC 3.1.1.2
   H2O + homocysteine-thiolactone <=> H+ + homocysteine  (cytosol)
   Genes: PON1 or PON3 or PON2
   Evidence: PMID 12234471, 11226414
   MetaNetX MNXR103581

27. MAR03922, EC 2.3.1.1
   CoA + H+ + N-acetyl-L-cystathionine <=> acetyl-CoA + L-cystathionine  (mitochondria)
   Genes: NAGS
   Evidence: PMID 7126172
   MetaNetX MNXR103632

28. MAR05418, EC 2.3.1.1
   CoA + H+ + N-acetylmethionine <=> acetyl-CoA + methionine  (mitochondria)
   Genes: NAGS
   Evidence: PMID 12594532, 12459178
   MetaNetX MNXR103591

29. MAR05419, EC 2.3.1.1
   CoA + H+ + N-acetyl-L-cysteine <=> acetyl-CoA + cysteine  (mitochondria)
   Genes: NAGS
   Evidence: PMID 8898873, 7126172
   MetaNetX MNXR103637

30. L-Cysteine:2-oxoglutarate aminotransferase, EC 2.6.1.1
   AKG + cysteine <=> glutamate + mercaptopyruvate  (mitochondria)
   Genes: GOT2
   Rhea 17441; KEGG R00895; MetaNetX MNXR97029

31. L-cysteate:2-oxoglutarate aminotransferase, EC 2.6.1.1, 2.6.1.3
   3-sulfopyruvate + glutamate <=> AKG + L-cysteate  (mitochondria)
   Genes: GOT2
   KEGG R02433; MetaNetX MNXR95161

32. S-Adenosyl-L-methionine:DNA (cytosine-5-)-methyltransferase, EC 2.1.1.37
   DNA + SAM => DNA-5-methylcytosine + H+ + SAH  (cytosol)
   Genes: (DNMT3B and DNMT1) or TRDMT1 or DNMT3A or DNMT3L
   Rhea 13681; KEGG R00380; MetaNetX MNXR97627

33. adenosine 3',5'-bisphosphate,sulfite:oxidized-thioredoxin oxidoreductase (3'-phosphoadenosine-5'-phosphosulfate -forming)
   PAPS + thioredoxin => 2 H+ + oxidized thioredoxin + PAP + sulfite  (cytosol)
   Genes: SULT1A3
   Rhea 11724; KEGG R02021; MetaNetX MNXR102376

34. 5-methylthio-5-deoxy-D-ribose-1-phosphate ketol-isomerase, EC 5.3.1.23
   methylthioribose-1p => S-methyl-5-thio-D-ribulose-1-phosphate  (cytosol)
   Genes: MRI1
   Rhea 19990, 19989; KEGG R04420; MetaNetX MNXR101759

35. S-methyl-5-thio-D-ribulose-1-phosphate hydro-lyase, EC 4.2.1.109
   S-methyl-5-thio-D-ribulose-1-phosphate => 2,3-diketo-5-methylthiopentyl-1-phosphate + H2O  (cytosol)
   Genes: APIP
   Rhea 15549; KEGG R07392; MetaNetX MNXR101445

36. Acireductone Synthase, EC 3.1.3.77
   2,3-diketo-5-methylthiopentyl-1-phosphate + H2O => 1,2-dihydroxy-5-(methylthio)pent-1-en-3-one + Pi  (cytosol)
   Genes: ENOPH1
   Evidence: PMID 21749716
   Rhea 21700; KEGG R07395; MetaNetX MNXR126089

37. 1,2-dihydroxy-5-(methylthio)pent-1-en-3-one:oxygen oxidoreductase (formate- and CO-forming), EC 1.13.11.53
   1,2-dihydroxy-5-(methylthio)pent-1-en-3-one + O2 => 3-(methylthio)propionic acid + CO + formate + 2 H+  (cytosol)
   Genes: ADI1
   Rhea 14161; KEGG R07363; MetaNetX MNXR95228

38. Acireductone Dixoygenase 1, EC 1.13.11.54
   1,2-dihydroxy-5-(methylthio)pent-1-en-3-one + O2 => 4-methylthio-2-oxobutanoic acid + formate + 2 H+  (cytosol)
   Genes: ADI1
   Evidence: PMID 21749716
   Rhea 24505, 24504; KEGG R07364; MetaNetX MNXR95227

39. thiosulfate:cyanide sulfurtranserase, EC 2.8.1.1
   hydrogen-cyanide + thiosulfate <=> H+ + sulfite + thiocyanate  (mitochondria)
   Genes: MPST or TST
   Evidence: PMID 1953758, 9070219
   Rhea 16881; KEGG R01931; MetaNetX MNXR96956

40. Sulfite:oxygen oxidoreductase, EC 1.8.3.1
   H2O + O2 + sulfite => H2O2 + sulfate  (mitochondria)
   Genes: SUOX
   Evidence: PMID 12763039, 16475804, 17459792
   Rhea 24601, 24600; KEGG R00533; MetaNetX MNXR104649

41. MAR08062
   dehydroalanine + NADPH + PAPS => L-cysteate + NADP+ + PAP  (cytosol)
   Genes: SULT1A3
   MetaNetX MNXR94779

42. (R)-2-hydroxyacid:NAD+ oxidoreductase, EC 1.1.1.37
   (S)-3-sulfolactate + NAD+ <=> 3-sulfopyruvate + H+ + NADH  (cytosol)
   Genes: MDH1 or MDH1B
   Rhea 28197, 28194; KEGG R05693; MetaNetX MNXR104442

43. (R)-2-hydroxyacid:NAD+ oxidoreductase, EC 1.1.1.37
   (S)-3-sulfolactate + NAD+ <=> 3-sulfopyruvate + H+ + NADH  (mitochondria)
   Genes: MDH2
   Rhea 28197, 28194; KEGG R05693; MetaNetX MNXR104442

44. S-adenosyl-L-methionine:DNA (cytosine-5-)-methyltransferase, EC 2.1.1.37
   DNA + SAM => DNA-5-methylcytosine + H+ + SAH  (nucleus)
   Genes: (DNMT3B and DNMT1) or TRDMT1 or DNMT3A or DNMT3L
   KEGG R04858; MetaNetX MNXR97628

45. L-cystine thiocysteine-lyase (deaminating
   cystine + H2O => H+ + NH3 + pyruvate + thiocysteine  (cytosol)
   Genes: CTH
   Rhea 24927; KEGG R02408; MetaNetX MNXR96993

46. Hypotaurine Oxidase, Extracellular
   O2 + 2 hypotaurine => 2 taurine  (extracellular)
   MetaNetX MNXR100764

Genes: MAT2B, MAT1A, MAT2A, AHCY, AHCYL2, CBS, CTH, GOT1, GOT2, MTR, ACY1, PON1, PON3, PON2, NAGS, MPST, TST, ATG9B, TXNRD2, TXNRD3, TXNRD1, DNMT3B, DNMT1, TRDMT1, DNMT3A, DNMT3L, SUOX, SULT1A3, MRI1, APIP, ENOPH1, ADI1, IL4I1, TAT, LDHB, LDHC, LDHAL6A, LDHAL6B, EPX, LPO, MDH1, MDH1B, MDH2